One subsystem of blankName (saracardoso/Metabolic_Models), a genome-scale metabolic model of Homo sapiens: 4034 reactions and 586 genes (part 19 of 21).

3572. MAR05008
   deoxyuridine [cytosol] ⇌ deoxyuridine [extracellular]
   Genes: SLC29A1 or SLC29A2
   Evidence: PMID 12838422, 12006583, 14747464, 16595656, 17187757, 17279066, 7479738

3573. MAR06352
   deoxyuridine [extracellular] + Na+ [extracellular] → deoxyuridine [cytosol] + Na+ [cytosol]
   Genes: SLC28A2 or SLC28A1 or SLC28A3
   Evidence: PMID 12856181, 10772724 Closed in the default model.

3574. MAR08868
   deoxyuridine [cytosol] → deoxyuridine [nucleus] Closed in the default model.

3575. MAR06362
   deoxyuridine [extracellular] + 2 Na+ [extracellular] → deoxyuridine [cytosol] + 2 Na+ [cytosol]
   Genes: SLC28A3
   Evidence: PMID 12856181 Closed in the default model.

3576. MAR05013
   spermine [cytosol] ⇌ spermine [extracellular]
   Genes: SLC22A1
   Evidence: PMID 1526979

3577. Spermine Transport via Proton Antiport
   H+ [cytosol] + spermine [extracellular] → H+ [extracellular] + spermine [cytosol]
   Evidence: PMID 21749716 Closed in the default model.

3578. MAR05021
   ascorbate [extracellular] + Na+ [extracellular] → ascorbate [cytosol] + Na+ [cytosol]
   Genes: SLC23A2 or SLC23A1
   Evidence: PMID 14977409 Closed in the default model.

3579. MAR08618
   ascorbate [cytosol] → ascorbate [extracellular] Closed in the default model.

3580. MAR06275
   ascorbate [extracellular] + 2 Na+ [extracellular] → ascorbate [cytosol] + 2 Na+ [cytosol]
   Genes: SLC23A2 or SLC23A1
   Evidence: PMID 12845532 Closed in the default model.

3581. Transport of L-Ascorbate by Svct1 Or Svct2 Transporter
   ascorbate [extracellular] + ATP [cytosol] + H2O [cytosol] + 2 Na+ [extracellular] → ADP [cytosol] + ascorbate [cytosol] + H+ [cytosol] + 2 Na+ [cytosol] + Pi [cytosol]
   Genes: SLC23A2 or SLC23A1
   Evidence: PMID 18094143, 11396616, 17222174 Closed in the default model.

3582. MAR05035
   uridine [cytosol] → uridine [extracellular]
   Genes: SLC29A1 or SLC29A2
   Evidence: PMID 12838422, 12006583, 14747464, 16595656, 17187757, 17279066, 7479738 Closed in the default model.

3583. MAR06351
   Na+ [extracellular] + uridine [extracellular] → Na+ [cytosol] + uridine [cytosol]
   Genes: SLC28A2 or SLC28A1
   Evidence: PMID 12856181, 10772724 Closed in the default model.

3584. MAR07719
   uridine [cytosol] → uridine [mitochondria]
   Genes: SLC29A1 Closed in the default model.

3585. MAR08862
   uridine [cytosol] → uridine [nucleus] Closed in the default model.

3586. MAR07718
   uridine [cytosol] → uridine [lysosome]
   Genes: SLC29A3 Closed in the default model.

3587. MAR06358
   2 Na+ [extracellular] + uridine [extracellular] → 2 Na+ [cytosol] + uridine [cytosol]
   Genes: SLC28A3
   Evidence: PMID 12856181 Closed in the default model.

3588. Uridine Transport in via Proton Symport Reversible
   H+ [extracellular] + uridine [extracellular] → H+ [cytosol] + uridine [cytosol]
   Genes: SLC28A3 Closed in the default model.

3589. MAR05039
   deoxyadenosine [extracellular] + Na+ [extracellular] → deoxyadenosine [cytosol] + Na+ [cytosol]
   Genes: SLC28A1
   Evidence: PMID 12856181, 10772724 Closed in the default model.

3590. MAR06367
   deoxyadenosine [cytosol] ⇌ deoxyadenosine [extracellular]
   Genes: SLC29A1 or SLC29A2
   Evidence: PMID 12838422, 12006583, 14747464, 16595656, 17187757, 17279066, 7479738

3591. MAR06363
   deoxyadenosine [extracellular] + 2 Na+ [extracellular] → deoxyadenosine [cytosol] + 2 Na+ [cytosol]
   Genes: SLC28A3
   Evidence: PMID 12856181 Closed in the default model.

3592. MAR05040
   deoxycytidine [extracellular] + Na+ [extracellular] → deoxycytidine [cytosol] + Na+ [cytosol]
   Genes: SLC28A1
   Evidence: PMID 12856181, 10772724 Closed in the default model.

3593. MAR06368
   deoxycytidine [cytosol] ⇌ deoxycytidine [extracellular]
   Genes: SLC29A1 or SLC29A2
   Evidence: PMID 12838422, 12006583, 14747464, 16595656, 17187757, 17279066, 7479738

3594. MAR06364
   deoxycytidine [extracellular] + 2 Na+ [extracellular] → deoxycytidine [cytosol] + 2 Na+ [cytosol]
   Genes: SLC28A3
   Evidence: PMID 12856181 Closed in the default model.

3595. MAR08475
   deoxycytidine [cytosol] ⇌ deoxycytidine [mitochondria]
   Genes: SLC29A1 or SLC29A2
   Evidence: PMID 12838422, 12006583, 14747464, 16595656, 17187757, 17279066, 7479738

3596. MAR08476
   deoxycytidine [cytosol] ⇌ deoxycytidine [nucleus]
   Genes: SLC29A1 or SLC29A2
   Evidence: PMID 12838422, 12006583, 14747464, 16595656, 17187757, 17279066, 7479738

3597. MAR05041
   deoxyguanosine [extracellular] + Na+ [extracellular] → deoxyguanosine [cytosol] + Na+ [cytosol]
   Genes: SLC28A2
   Evidence: PMID 12856181, 10772724 Closed in the default model.

3598. MAR06366
   deoxyguanosine [cytosol] → deoxyguanosine [extracellular]
   Genes: SLC29A1 or SLC29A2
   Evidence: PMID 12838422, 12006583, 14747464, 16595656, 17187757, 17279066, 7479738 Closed in the default model.

3599. MAR06359
   deoxyguanosine [extracellular] + 2 Na+ [extracellular] → deoxyguanosine [cytosol] + 2 Na+ [cytosol]
   Genes: SLC28A3
   Evidence: PMID 12856181 Closed in the default model.

3600. MAR04997
   deoxyguanosine [cytosol] → deoxyguanosine [mitochondria]
   Genes: SLC29A1 or SLC29A2
   Evidence: PMID 12006583, 16595656, 17187757, 3566277

3601. MAR05444
   ATP [cytosol] + H2O [cytosol] + S-glutathionyl-2-4-dinitrobenzene [cytosol] → ADP [cytosol] + H+ [cytosol] + Pi [cytosol] + S-glutathionyl-2-4-dinitrobenzene [extracellular]
   Genes: ABCC5 Closed in the default model.

3602. MAR05445
   ATP [cytosol] + H2O [cytosol] + S-glutathionyl-ethacrynic acid [cytosol] → ADP [cytosol] + H+ [cytosol] + Pi [cytosol] + S-glutathionyl-ethacrynic acid [extracellular]
   Genes: ABCC5 Closed in the default model.

3603. MAR05987
   Fe2+ [extracellular] + H+ [extracellular] → Fe2+ [cytosol] + H+ [cytosol]
   Genes: SLC11A1 or SLC11A2 or SLC40A1
   Evidence: PMID 14530970

3604. MAR09197
   Fe2+ [cytosol] → Fe2+ [extracellular]
   Genes: SLC40A1

3605. MAR05420
   Fe2+ [cytosol] → Fe2+ [mitochondria]
   Genes: SLC25A37 or SLC25A28 Closed in the default model.

3606. Transport of Iron (Fe2+), Mitochondrial
   Fe2+ [cytosol] + H+ [inner mitochondria] → Fe2+ [mitochondria] + H+ [mitochondria]
   Evidence: PMID 10383398, 12755454

3607. MAR05989
   H+ [extracellular] + zinc [extracellular] → H+ [cytosol] + zinc [cytosol]
   Genes: SLC7A6 or SLC39A14 or SLC11A2 or SLC39A8 or SLC39A5 or SLC39A6 or SLC39A3 or SLC39A1 or SLC39A4 or SLC39A2 or SLC39A10
   Evidence: PMID 14530970 Closed in the default model.

3608. MAR06370
   zinc [cytosol] → zinc [extracellular]
   Genes: SLC30A1
   Evidence: PMID 12748859 Closed in the default model.

3609. MAR06059
   H+ [extracellular] + thiamin [extracellular] → H+ [cytosol] + thiamin [cytosol]
   Genes: SLC19A2 or SLC19A3
   Evidence: PMID 14770311 Closed in the default model.

3610. Transport of Thiamine
   ATP [cytosol] + H2O [cytosol] + thiamin [cytosol] → ADP [cytosol] + H+ [cytosol] + Pi [cytosol] + thiamin [extracellular]
   Evidence: PMID 10964259, 8254515 Closed in the default model.

3611. Thiamine Transprot (Passive - Red Blood Cell)
   thiamin [extracellular] → thiamin [cytosol]
   Evidence: PMID 21749716 Closed in the default model.

3612. Thiamine Transport in via Proton Antiport
   H+ [cytosol] + thiamin [extracellular] ⇌ H+ [extracellular] + thiamin [cytosol]
   Genes: SLC19A2 or SLC19A3

3613. MAR06185
   HCO3- [cytosol] + prostaglandin D2 [extracellular] + S-glutathionyl-2-4-dinitrobenzene [cytosol] → HCO3- [extracellular] + prostaglandin D2 [cytosol] + S-glutathionyl-2-4-dinitrobenzene [extracellular]
   Genes: SLCO1B1
   Evidence: PMID 14579113, 11076396 Closed in the default model.

3614. MAR06186
   HCO3- [cytosol] + prostaglandin D2 [extracellular] + S-glutathionyl-ethacrynic acid [cytosol] → HCO3- [extracellular] + prostaglandin D2 [cytosol] + S-glutathionyl-ethacrynic acid [extracellular]
   Genes: SLCO1B1
   Evidence: PMID 14579113, 11076396 Closed in the default model.

3615. MAR06200
   HCO3- [cytosol] + prostaglandin F2alpha [extracellular] + S-glutathionyl-2-4-dinitrobenzene [cytosol] → HCO3- [extracellular] + prostaglandin F2alpha [cytosol] + S-glutathionyl-2-4-dinitrobenzene [extracellular]
   Genes: SLCO1B1
   Evidence: PMID 14579113, 11076396 Closed in the default model.

3616. MAR06201
   HCO3- [cytosol] + prostaglandin F2alpha [extracellular] + S-glutathionyl-ethacrynic acid [cytosol] → HCO3- [extracellular] + prostaglandin F2alpha [cytosol] + S-glutathionyl-ethacrynic acid [extracellular]
   Genes: SLCO1B1
   Evidence: PMID 14579113, 11076396 Closed in the default model.

3617. MAR06354
   deoxyinosine [extracellular] + Na+ [extracellular] → deoxyinosine [cytosol] + Na+ [cytosol]
   Genes: SLC28A2 or SLC28A3
   Evidence: PMID 12856181, 10772724 Closed in the default model.

3618. MAR06369
   deoxyinosine [cytosol] → deoxyinosine [extracellular]
   Genes: SLC29A1 or SLC29A2
   Evidence: PMID 12838422, 12006583, 14747464, 16595656, 17187757, 17279066, 7479738 Closed in the default model.

3619. MAR06365
   deoxyinosine [extracellular] + 2 Na+ [extracellular] → deoxyinosine [cytosol] + 2 Na+ [cytosol]
   Genes: SLC28A3
   Evidence: PMID 12856181 Closed in the default model.

3620. MAR06991
   nitrite [cytosol] ⇌ nitrite [extracellular]

3621. Nitrite Dioxide Transport, Assumed Diffusion
   H+ [extracellular] + nitrite [extracellular] → H+ [cytosol] + nitrite [cytosol] Closed in the default model.

3622. MAR07629, EC 3.6.3.8
   ATP [cytosol] + 2 Ca2+ [cytosol] + H2O [cytosol] → ADP [cytosol] + 2 Ca2+ [extracellular] + H+ [cytosol] + Pi [cytosol]
   Genes: ATP2C1 or ATP2B4 or ATP2C2 or ATP2B3 or ATP2B1 or ATP2A3 or ATP2B2 or ATP2A2 or ATP2A1 Closed in the default model.

3623. Na+/Ca2+-NH4+ Antiport
   Ca2+ [extracellular] + 4 Na+ [cytosol] + NH4+ [extracellular] → Ca2+ [cytosol] + 4 Na+ [extracellular] + NH4+ [cytosol]
   Genes: SLC24A1 or SLC24A2
   Evidence: PMID 10484410, 10662833, 11294880, 12379639, 14770312, 9478004 Closed in the default model.

3624. MAR07630
   Ca2+ [cytosol] + 3 Na+ [extracellular] → Ca2+ [extracellular] + 3 Na+ [cytosol]
   Genes: SLC8A3 or SLC8A2 or SLC8A1 Closed in the default model.

3625. Transport of Homocarnosine
   Ca2+ [cytosol] + H+ [extracellular] + homocarnosine [cytosol] ⇌ Ca2+ [extracellular] + H+ [cytosol] + homocarnosine [extracellular]
   Evidence: PMID 24514908

3626. Calcium (Ca+2) Transport via Diffusion (Extracellular to Cytosol)
   Ca2+ [extracellular] → Ca2+ [cytosol]
   Evidence: PMID 21749716 Closed in the default model.

3627. MAR07631
   Ca2+ [cytosol] + K+ [cytosol] + 4 Na+ [extracellular] → Ca2+ [extracellular] + K+ [extracellular] + 4 Na+ [cytosol]
   Genes: SLC24A1 or SLC24A4 or SLC24A2 or SLC24A3 or SLC24A5 Closed in the default model.

3628. MAR07632
   Ca2+ [cytosol] + 4 Na+ [extracellular] + NH3 [cytosol] → Ca2+ [extracellular] + 4 Na+ [cytosol] + NH3 [extracellular]
   Genes: SLC24A1 or SLC24A2 Closed in the default model.

3629. Ca ATPase, EC 3.6.3.6
   ATP [cytosol] + Ca2+ [cytosol] + H2O [cytosol] → ADP [cytosol] + Ca2+ [extracellular] + H+ [extracellular] + Pi [cytosol]
   Genes: ATP2B4 or ATP2B3 or ATP2B1 or ATP2B2
   Evidence: PMID 7876199, 8396145

3630. MAR07639
   D-aspartate [extracellular] + H+ [extracellular] + K+ [cytosol] + 3 Na+ [extracellular] → D-aspartate [cytosol] + H+ [cytosol] + K+ [extracellular] + 3 Na+ [cytosol]
   Genes: SLC1A3 or SLC1A6 or SLC1A1 or SLC1A2 or SLC1A7 Closed in the default model.

3631. MAR07640
   D-aspartate [cytosol] ⇌ D-aspartate [peroxisome]

3632. D-Aspartate Transport, Extracellular
   D-aspartate [cytosol] ⇌ D-aspartate [extracellular]

3633. MAR07650
   ATP [cytosol] + estradiol-17beta 3-glucuronide [cytosol] + H2O [cytosol] → ADP [cytosol] + estradiol-17beta 3-glucuronide [extracellular] + H+ [cytosol] + Pi [cytosol]
   Genes: ABCC4

3634. MAR07651
   estradiol-17beta 3-glucuronide [extracellular] + HCO3- [cytosol] → estradiol-17beta 3-glucuronide [cytosol] + HCO3- [extracellular]
   Genes: SLCO1A2 or SLCO4A1 or SLCO1B3 or SLCO1B1 or SLCO1C1 Closed in the default model.

3635. MAR07649
   estradiol-17beta 3-glucuronide [cytosol] ⇌ estradiol-17beta 3-glucuronide [endoplasmic reticulum]
   Genes: SLCO1A2 or SLCO4A1 or SLCO1B3 or SLCO1B1 or SLCO1C1

3636. 17Beta-Estradiol 3-Glucosiduronic Acid Transport by ABCa8
   ATP [cytosol] + estradiol-17beta 3-glucuronide [extracellular] + H2O [cytosol] → ADP [cytosol] + estradiol-17beta 3-glucuronide [cytosol] + H+ [cytosol] + Pi [cytosol]
   Genes: ABCA8 Closed in the default model.

3637. MAR07666
   biotin [extracellular] + H+ [extracellular] → biotin [cytosol] + H+ [cytosol]
   Genes: SLC16A1

3638. MAR07665
   biotin [cytosol] → biotin [nucleus] Closed in the default model.

3639. Release of Biotin Across the Basolatral Membrane
   biotin [cytosol] → biotin [extracellular]
   Evidence: PMID 1953660, 21749321

3640. MAR07667
   ATP [cytosol] + biotin [extracellular] + H2O [cytosol] + 2 Na+ [extracellular] → ADP [cytosol] + biotin [cytosol] + H+ [cytosol] + 2 Na+ [cytosol] + Pi [cytosol]
   Genes: SLC5A6 Closed in the default model.

3641. MAR09609
   biotin [extracellular] + 2 Na+ [extracellular] → biotin [cytosol] + 2 Na+ [cytosol]
   Genes: SLC5A6 Closed in the default model.

3642. Biotin Transport via Sodium Symport
   ATP [cytosol] + biotin [extracellular] + H2O [cytosol] + Na+ [extracellular] → ADP [cytosol] + biotin [cytosol] + H+ [cytosol] + Na+ [cytosol] + Pi [cytosol]
   Genes: SLC5A6
   Evidence: PMID 10329687, 10334869, 12646417, 15561972, 9516450 Closed in the default model.

3643. Biotin Uptake (Antiport)
   biotin [extracellular] + H+ [cytosol] → biotin [cytosol] + H+ [extracellular]
   Genes: SLC19A3
   Evidence: PMID 14770311, 15623830 Closed in the default model.

3644. MAR08015
   vitamin D3 [cytosol] → vitamin D3 [extracellular]

3645. MAR08076
   2 HCO3- [cytosol] + Na+ [cytosol] → 2 HCO3- [extracellular] + Na+ [extracellular]
   Genes: SLC4A7 or SLC4A4 or SLC4A9 or SLC4A5 Closed in the default model.

3646. MAR08077
   3 HCO3- [cytosol] + Na+ [cytosol] → 3 HCO3- [extracellular] + Na+ [extracellular]
   Genes: SLC4A7 or SLC4A4 or SLC4A9 or SLC4A5 Closed in the default model.

3647. MAR08364
   acetone [extracellular] + H+ [extracellular] → acetone [cytosol] + H+ [cytosol]
   Genes: SLC16A7 or SLC16A3 or SLC16A1

3648. MAR08365
   acetone [cytosol] + H+ [inner mitochondria] → acetone [mitochondria] + H+ [mitochondria]
   Genes: SLC16A1

3649. Free Diffusion
   acetone [mitochondria] → acetone [extracellular]
   Evidence: PMID 4358819

3650. MAR08635
   bilirubin [extracellular] + HCO3- [cytosol] → bilirubin [cytosol] + HCO3- [extracellular]
   Genes: SLCO1B1 Closed in the default model.

3651. MAR08922
   2 ATP [cytosol] + 2 H2O [cytosol] + 3 L-metanephrine [cytosol] → 2 ADP [cytosol] + 2 H+ [cytosol] + 3 L-metanephrine [extracellular] + 2 Pi [cytosol]

3652. Transport of Metanephrine
   L-metanephrine [extracellular] → L-metanephrine [cytosol]
   Evidence: PMID 24870542 Closed in the default model.

3653. Metanephrine Secretion via Secretory Vesicle (ATP Driven), EC 1.1.1.37
   ATP [cytosol] + H2O [cytosol] + L-metanephrine [cytosol] → ADP [cytosol] + H+ [cytosol] + L-metanephrine [extracellular] + Pi [cytosol] Closed in the default model.

3654. MAR08923
   ATP [cytosol] + H2O [cytosol] + phylloquinone [extracellular] → ADP [cytosol] + H+ [cytosol] + phylloquinone [cytosol] + Pi [cytosol] Closed in the default model.

3655. Transport of Vitamin K into Lymph
   phylloquinone [cytosol] → phylloquinone [extracellular]
   Evidence: PMID 18841274 Closed in the default model.

3656. MAR08929
   D-proline [extracellular] + H+ [extracellular] → D-proline [cytosol] + H+ [cytosol]
   Genes: SLC36A1 Closed in the default model.

3657. D-Proline Transport, Extracellular
   D-proline [cytosol] → D-proline [extracellular] Closed in the default model.

3658. MAR08932
   HCO3- [cytosol] + prostaglandin D2 [extracellular] → HCO3- [extracellular] + prostaglandin D2 [cytosol]
   Genes: SLCO2A1

3659. MAR09178
   etiocholanolone [cytosol] ⇌ etiocholanolone [extracellular]

3660. MAR09180
   D-ornithine [cytosol] → D-ornithine [extracellular] Closed in the default model.

3661. Transport of Ornithine, Extracellular Space
   D-ornithine [cytosol] + H+ [extracellular] ⇌ D-ornithine [extracellular] + H+ [cytosol]
   Evidence: PMID 12807890

3662. MAR09195
   creatinine [cytosol] ⇌ creatinine [extracellular]
   Genes: SLC22A2

3663. MAR09619
   creatinine [extracellular] + H+ [extracellular] → creatinine [cytosol] + H+ [cytosol]
   Genes: SLC47A1 or SLC47A2 Closed in the default model.

3664. MAR09649
   coproporphyrin I [cytosol] ⇌ coproporphyrin I [extracellular]

3665. Transport by OATP1B Carriers into Extracellular Space
   coproporphyrin I [extracellular] + HCO3- [cytosol] → coproporphyrin I [cytosol] + HCO3- [extracellular]
   Genes: SLCO1B3 or SLCO1B1
   Evidence: PMID 26383540 Closed in the default model.

3666. Transport by Atb Binding Cassette Transporter ABCc2 into Extracellular Space, EC 3.6.3.44
   ATP [cytosol] + coproporphyrin I [cytosol] + H2O [cytosol] → ADP [cytosol] + coproporphyrin I [extracellular] + H+ [cytosol] + Pi [cytosol]
   Genes: ABCC2
   Evidence: PMID 19656454 Closed in the default model.

3667. MAR09650
   coproporphyrin III [cytosol] ⇌ coproporphyrin III [extracellular]

3668. Transport by OATP1B Carriers into Extracellular Space, EC 3.6.3.44
   coproporphyrin III [extracellular] + HCO3- [cytosol] → coproporphyrin III [cytosol] + HCO3- [extracellular]
   Genes: SLCO1B3 or SLCO1B1 or SLCO2B1
   Evidence: PMID 26383540 Closed in the default model.

3669. Transport by Atb Binding Cassette Transporter ABCc2 into Extracellular Space
   ATP [cytosol] + coproporphyrin III [cytosol] + H2O [cytosol] → ADP [cytosol] + coproporphyrin III [extracellular] + H+ [cytosol] + Pi [cytosol]
   Genes: ABCC2 or ABCB6
   Evidence: PMID 19656454, 25573285 Closed in the default model.

3670. MAR02116
   vitamin D3 [cytosol] + H+ [inner mitochondria] → H+ [mitochondria] + vitamin D3 [mitochondria]
   Genes: FOSL1 Closed in the default model.

3671. Vitamin D3 Transport from Mitochondria
   vitamin D3 [mitochondria] → vitamin D3 [cytosol] Closed in the default model.

3672. Vitamin D3 Transport in Mitochondria
   vitamin D3 [cytosol] → vitamin D3 [mitochondria] Closed in the default model.

3673. MAR02127
   calcitriol [cytosol] → calcitriol [mitochondria] Closed in the default model.

3674. MAR02141, EC 1.14.13.126
   calcitriol + H+ + NADPH + O2 → calcitetrol + H2O + NADP+  (mitochondria)
   Genes: CYP24A1 Closed in the default model.

3675. MAR04743
   5-aminolevulinate [cytosol] → 5-aminolevulinate [mitochondria] Closed in the default model.

3676. MAR06332
   ATP [mitochondria] + dADP [cytosol] → ATP [cytosol] + dADP [mitochondria]
   Genes: SLC25A19
   Evidence: PMID 14598172

3677. MAR07804
   dADP [mitochondria] + dCDP [cytosol] ⇌ dADP [cytosol] + dCDP [mitochondria]
   Genes: SLC25A19

3678. MAR06335
   ADP [mitochondria] + dADP [cytosol] → ADP [cytosol] + dADP [mitochondria]
   Genes: SLC25A19
   Evidence: PMID 14598172

3679. MAR07806
   dADP [mitochondria] + dGDP [cytosol] ⇌ dADP [cytosol] + dGDP [mitochondria]
   Genes: SLC25A19

3680. MAR07812
   dADP [cytosol] + dUDP [mitochondria] ⇌ dADP [mitochondria] + dUDP [cytosol]
   Genes: SLC25A19

3681. MAR07820
   dADP [cytosol] + dTDP [mitochondria] ⇌ dADP [mitochondria] + dTDP [cytosol]
   Genes: SLC25A19

3682. MAR07831
   dADP [mitochondria] + dUTP [cytosol] → dADP [cytosol] + dUTP [mitochondria]
   Genes: SLC25A19

3683. MAR07838
   dADP [mitochondria] + dTTP [cytosol] → dADP [cytosol] + dTTP [mitochondria]
   Genes: SLC25A19

3684. MAR07844
   dADP [mitochondria] + dCTP [cytosol] → dADP [cytosol] + dCTP [mitochondria]
   Genes: SLC25A19

3685. MAR07847
   dADP [mitochondria] + dGTP [cytosol] → dADP [cytosol] + dGTP [mitochondria]
   Genes: SLC25A19

3686. MAR07854
   dADP [mitochondria] + dATP [cytosol] → dADP [cytosol] + dATP [mitochondria]
   Genes: SLC25A19

3687. MAR07808
   dTDP [cytosol] + dUDP [mitochondria] ⇌ dTDP [mitochondria] + dUDP [cytosol]
   Genes: SLC25A19

3688. MAR07818
   dGDP [cytosol] + dTDP [mitochondria] ⇌ dGDP [mitochondria] + dTDP [cytosol]
   Genes: SLC25A19

3689. MAR07810
   dGDP [cytosol] + dUDP [mitochondria] ⇌ dGDP [mitochondria] + dUDP [cytosol]
   Genes: SLC25A19

3690. MAR07824
   dCDP [mitochondria] + dGDP [cytosol] ⇌ dCDP [cytosol] + dGDP [mitochondria]
   Genes: SLC25A19

3691. MAR07814
   dCDP [cytosol] + dUDP [mitochondria] ⇌ dCDP [mitochondria] + dUDP [cytosol]
   Genes: SLC25A19

3692. MAR07822
   dCDP [cytosol] + dTDP [mitochondria] ⇌ dCDP [mitochondria] + dTDP [cytosol]
   Genes: SLC25A19

3693. MAR07830
   dATP [cytosol] + dCDP [mitochondria] → dATP [mitochondria] + dCDP [cytosol]
   Genes: SLC25A19

3694. MAR07825
   ADP [mitochondria] + dCDP [cytosol] → ADP [cytosol] + dCDP [mitochondria]
   Genes: SLC25A19

3695. MAR07832
   dCDP [mitochondria] + dUTP [cytosol] → dCDP [cytosol] + dUTP [mitochondria]
   Genes: SLC25A19

3696. MAR07826
   ATP [mitochondria] + dCDP [cytosol] → ATP [cytosol] + dCDP [mitochondria]
   Genes: SLC25A19

3697. MAR07840
   dCDP [mitochondria] + dTTP [cytosol] → dCDP [cytosol] + dTTP [mitochondria]
   Genes: SLC25A19

3698. MAR07841
   dCDP [mitochondria] + dCTP [cytosol] → dCDP [cytosol] + dCTP [mitochondria]
   Genes: SLC25A19

3699. MAR07852
   dCDP [mitochondria] + dGTP [cytosol] → dCDP [cytosol] + dGTP [mitochondria]
   Genes: SLC25A19

3700. MAR07815
   ATP [mitochondria] + dTDP [cytosol] → ATP [cytosol] + dTDP [mitochondria]
   Genes: SLC25A19

3701. MAR07827
   dTDP [mitochondria] + dUTP [cytosol] → dTDP [cytosol] + dUTP [mitochondria]
   Genes: SLC25A19

3702. MAR07816
   ADP [mitochondria] + dTDP [cytosol] → ADP [cytosol] + dTDP [mitochondria]
   Genes: SLC25A19

3703. MAR07836
   dTDP [mitochondria] + dTTP [cytosol] → dTDP [cytosol] + dTTP [mitochondria]
   Genes: SLC25A19

3704. MAR07856
   dTDP [cytosol] → dTDP [nucleus] Closed in the default model.

3705. MAR07848
   dATP [cytosol] + dTDP [mitochondria] → dATP [mitochondria] + dTDP [cytosol]
   Genes: SLC25A19

3706. MAR07850
   dGTP [cytosol] + dTDP [mitochondria] → dGTP [mitochondria] + dTDP [cytosol]
   Genes: SLC25A19

3707. MAR06334
   ATP [mitochondria] + dUDP [cytosol] → ATP [cytosol] + dUDP [mitochondria]
   Genes: SLC25A19
   Evidence: PMID 14598172

3708. MAR07828
   dUDP [mitochondria] + dUTP [cytosol] → dUDP [cytosol] + dUTP [mitochondria]
   Genes: SLC25A19

3709. MAR06337
   ADP [mitochondria] + dUDP [cytosol] → ADP [cytosol] + dUDP [mitochondria]
   Genes: SLC25A19
   Evidence: PMID 14598172

3710. MAR07835
   dTTP [cytosol] + dUDP [mitochondria] → dTTP [mitochondria] + dUDP [cytosol]
   Genes: SLC25A19

3711. MAR07858
   dUDP [cytosol] → dUDP [nucleus] Closed in the default model.

3712. MAR07839
   dATP [cytosol] + dUDP [mitochondria] → dATP [mitochondria] + dUDP [cytosol]
   Genes: SLC25A19

3713. MAR07842
   dCTP [cytosol] + dUDP [mitochondria] → dCTP [mitochondria] + dUDP [cytosol]
   Genes: SLC25A19

3714. MAR07849
   dGTP [cytosol] + dUDP [mitochondria] → dGTP [mitochondria] + dUDP [cytosol]
   Genes: SLC25A19

3715. MAR07829
   dGDP [mitochondria] + dUTP [cytosol] → dGDP [cytosol] + dUTP [mitochondria]
   Genes: SLC25A19

3716. MAR06333
   ATP [mitochondria] + dGDP [cytosol] → ATP [cytosol] + dGDP [mitochondria]
   Genes: SLC25A19
   Evidence: PMID 14598172

3717. MAR07837
   dGDP [mitochondria] + dTTP [cytosol] → dGDP [cytosol] + dTTP [mitochondria]
   Genes: SLC25A19

3718. MAR06336
   ADP [mitochondria] + dGDP [cytosol] → ADP [cytosol] + dGDP [mitochondria]
   Genes: SLC25A19
   Evidence: PMID 14598172

3719. MAR07843
   dCTP [cytosol] + dGDP [mitochondria] → dCTP [mitochondria] + dGDP [cytosol]
   Genes: SLC25A19

3720. MAR07851
   dGDP [mitochondria] + dGTP [cytosol] → dGDP [cytosol] + dGTP [mitochondria]
   Genes: SLC25A19

3721. MAR07853
   dATP [cytosol] + dGDP [mitochondria] → dATP [mitochondria] + dGDP [cytosol]
   Genes: SLC25A19

3722. MAR09179
   D-ornithine [cytosol] → D-ornithine [peroxisome] Closed in the default model.

3723. Transport of Ornithine, Peroxisomal
   D-ornithine [peroxisome] + H+ [cytosol] ⇌ D-ornithine [cytosol] + H+ [peroxisome]
   Evidence: PMID 12807890

3724. MAR05424
   N-acetylneuraminate [cytosol] ⇌ N-acetylneuraminate [nucleus]

3725. MAR08828
   PI pool [cytosol] ⇌ PI pool [nucleus]

3726. MAR08894
   GMP [cytosol] → GMP [nucleus] Closed in the default model.

3727. MAR07196
   H+ [cytosol] + N-acetylneuraminate [cytosol] ⇌ H+ [lysosome] + N-acetylneuraminate [lysosome]
   Genes: SLC17A5

3728. MAR07727
   GMP [cytosol] → GMP [lysosome] Closed in the default model.

3729. MAR07331
   GMP [cytosol] ⇌ GMP [Golgi apparatus]

3730. MAR07733
   GDP-L-fucose [cytosol] + GMP [Golgi apparatus] ⇌ GDP-L-fucose [Golgi apparatus] + GMP [cytosol]
   Genes: SLC35C1

3731. MAR01672
   7alpha-hydroxycholest-4-en-3-one [cytosol] → 7alpha-hydroxycholest-4-en-3-one [endoplasmic reticulum]
   Evidence: PMID 12543708 Closed in the default model.

3732. Active Transport
   7alpha-hydroxycholest-4-en-3-one [endoplasmic reticulum] + ATP [endoplasmic reticulum] + H2O [endoplasmic reticulum] → 7alpha-hydroxycholest-4-en-3-one [cytosol] + ADP [endoplasmic reticulum] + H+ [endoplasmic reticulum] + Pi [endoplasmic reticulum]
   Evidence: PMID 12543708 Closed in the default model.

3733. Transport of 7Alpha-Hydroxycholest-4-En-3-One, Active Transport
   7alpha-hydroxycholest-4-en-3-one [cytosol] + ATP [cytosol] + H2O [cytosol] → ADP [cytosol] + H+ [cytosol] + Pi [cytosol] + 7alpha-hydroxycholest-4-en-3-one [extracellular]
   Genes: ABCB11 or ABCC3 or ABCC11
   Evidence: PMID 19498215 Closed in the default model.

3734. Transport of 7Alpha-Hydroxycholest-4-En-3-One, Sodium Symport
   7alpha-hydroxycholest-4-en-3-one [cytosol] + Na+ [cytosol] → Na+ [extracellular] + 7alpha-hydroxycholest-4-en-3-one [extracellular]
   Genes: SLC10A1
   Evidence: PMID 19498215 Closed in the default model.

3735. MAR05203
   apoB100 [cytosol] → apoB100 [endoplasmic reticulum]
   Evidence: PMID 12006608 Closed in the default model.

3736. MAR05211
   apoE [cytosol] → apoE [endoplasmic reticulum]
   Evidence: PMID 12006608 Closed in the default model.

3737. MAR09177
   etiocholanolone [cytosol] ⇌ etiocholanolone [endoplasmic reticulum]

3738. Transport of 3Alpha-Hydroxy-5Beta-Androstan-17-One, Endoplasmatic Reticulum
   ATP [cytosol] + etiocholanolone [endoplasmic reticulum] + H2O [cytosol] → ADP [cytosol] + etiocholanolone [cytosol] + H+ [cytosol] + Pi [cytosol]
   Evidence: PMID 15290871 Closed in the default model.

3739. Transport of 3Alpha-Hydroxy-5Beta-Androstan-17-One, Extracellular
   ATP [cytosol] + etiocholanolone [cytosol] + H2O [cytosol] → ADP [cytosol] + etiocholanolone [extracellular] + H+ [cytosol] + Pi [cytosol]
   Genes: ABCB1
   Evidence: PMID 15290871 Closed in the default model.

3740. Transport of Pristanoyl Coenzyme A, Peroxisomal
   Pristanoyl Coenzyme A [peroxisome] ⇌ Pristanoyl Coenzyme A [cytosol]

3741. Transport of Pristanoylcoa from Cytosol to Peroxisomes.
   ATP [cytosol] + H2O [cytosol] + Pristanoyl Coenzyme A [cytosol] → ADP [cytosol] + H+ [cytosol] + Pi [cytosol] + Pristanoyl Coenzyme A [peroxisome]
   Genes: ABCD3
   Evidence: PMID 11356164 Closed in the default model.

3742. Phosphatidylserine Flippase
   ATP [cytosol] + H2O [cytosol] + PS-LD pool [extracellular] → ADP [cytosol] + H+ [cytosol] + Pi [cytosol] + PS-LD pool [cytosol]
   Genes: ATP8A1 or ATP10A
   Evidence: PMID 10198212, 10856717, 11353404 Closed in the default model.

3743. Phosphatidylserine Flippase
   ATP [cytosol] + H2O [cytosol] + PS-LD pool [cytosol] → ADP [cytosol] + H+ [cytosol] + Pi [cytosol] + PS-LD pool [mitochondria]
   Genes: ATP8A1 or ATP10A
   Evidence: PMID 10198212, 10856717, 11353404

3744. Transport of Phosphatidylserine, EC 2.7.8.8
   PS-LD pool [extracellular] ⇌ PS-LD pool [cytosol]

3745. Phosphatidylserine Transport by ABCa1
   ATP [cytosol] + H2O [cytosol] + PS-LD pool [cytosol] → ADP [cytosol] + H+ [cytosol] + Pi [cytosol] + PS-LD pool [extracellular]
   Genes: ABCA1 Closed in the default model.

3746. Cholesterol Ester Transporter
   cholesterol-ester pool [extracellular] → cholesterol-ester pool [cytosol]
   Evidence: PMID 12840657 Closed in the default model.

3747. Transport of Cholesterol Ester
   cholesterol-ester pool [cytosol] → cholesterol-ester pool [extracellular] Closed in the default model.

3748. Free Diffusion
   HCO3- [cytosol] ⇌ HCO3- [mitochondria]
   Evidence: PMID 911815

3749. Release of B12 by SIMPle Diffusion
   cobamide-coenzyme [cytosol] → cobamide-coenzyme [extracellular] Closed in the default model.

3750. Transport of Adenosylcobalamin into the Intestine
   cobamide-coenzyme [extracellular] → cobamide-coenzyme [cytosol]
   Genes: CUBN and CBLIF and AMN
   Evidence: PMID 19832808 Closed in the default model.

3751. Transport of Glycylproline by the Apical Pept1 Amino Acid Transporters
   H+ [extracellular] + Glycylproline [extracellular] → H+ [cytosol] + Glycylproline [cytosol]
   Genes: SLC15A1
   Evidence: PMID 7858848, 14965252, 14977407, 10330047 Closed in the default model.

3752. Transport of Glycylproline
   Glycylproline [cytosol] → Glycylproline [extracellular]
   Evidence: PMID 24870542 Closed in the default model.

3753. Hydrolysis of Prolylglycine
   H2O + Glycylproline → glycine + proline  (cytosol)
   Genes: PEPD
   Evidence: PMID 14580160, 2317925, 18340504 Closed in the default model.

3754. Transport of Leucylleucine by the Apical Pept1 Amino Acid Transporters
   H+ [extracellular] + Leucylleucine [extracellular] → H+ [cytosol] + Leucylleucine [cytosol]
   Genes: SLC15A1
   Evidence: PMID 7858848, 14965252, 14977407, 10330047 Closed in the default model.

3755. Transport of Leucylleucine, Reversible
   Leucylleucine [cytosol] ⇌ Leucylleucine [extracellular]
   Evidence: PMID 24870542

3756. Transport of Prolylglycine by the Apical Pept1 Amino Acid Transporters
   H+ [extracellular] + L-Prolinylglycine [extracellular] → H+ [cytosol] + L-Prolinylglycine [cytosol]
   Genes: SLC15A1
   Evidence: PMID 7858848, 14965252, 14977407, 10330047 Closed in the default model.

3757. Hydrolysis of Glycylproline
   H2O + L-Prolinylglycine → glycine + proline  (cytosol)
   Genes: PEPD
   Evidence: PMID 15552267 Closed in the default model.

3758. Transport of Prolylglycine
   L-Prolinylglycine [cytosol] → L-Prolinylglycine [extracellular]
   Evidence: PMID 24870542 Closed in the default model.

3759. Vitamin Transport by ABCa4
   ATP [cytosol] + H2O [cytosol] + retinal [extracellular] → ADP [cytosol] + H+ [cytosol] + Pi [cytosol] + retinal [cytosol]
   Genes: ABCA4 Closed in the default model.

3760. Transport of Retinal
   retinal [cytosol] ⇌ retinal [extracellular]
   Evidence: PMID 24870542

3761. Transport of O-Propanoylcarnitine
   Na+ [cytosol] + O-propanoylcarnitine [cytosol] → Na+ [extracellular] + O-propanoylcarnitine [extracellular]
   Genes: SLC22A5

3762. Transport of O-Propanoylcarnitine
   O-propanoylcarnitine [extracellular] → O-propanoylcarnitine [cytosol] Closed in the default model.

3763. Transport of O-Propanoylcarnitine, Sodium Symport
   O-propanoylcarnitine [cytosol] → O-propanoylcarnitine [extracellular] Closed in the default model.

3764. Transport of 6Z,9Z-Octadecadienoylcarnitine
   (6Z,9Z)-octadecadienoylcarnitine [cytosol] + Na+ [cytosol] → Na+ [extracellular] + (6Z,9Z)-octadecadienoylcarnitine [extracellular]
   Genes: SLC22A5 Closed in the default model.

3765. Transport of 6Z,9Z-Octadecadienoylcarnitine
   (6Z,9Z)-octadecadienoylcarnitine [extracellular] ⇌ (6Z,9Z)-octadecadienoylcarnitine [cytosol]

3766. Transport of L-Oleoylcarnitine
   Na+ [cytosol] + octadecenoylcarnitine(5) [cytosol] → Na+ [extracellular] + octadecenoylcarnitine(5) [extracellular]
   Genes: SLC22A5

3767. Transport of L-Oleoylcarnitine
   octadecenoylcarnitine(5) [extracellular] → octadecenoylcarnitine(5) [cytosol] Closed in the default model.

3768. Transport of O-Octadecanoyl-R-Carnitine
   Na+ [cytosol] + stearoylcarnitine [cytosol] → Na+ [extracellular] + stearoylcarnitine [extracellular]
   Genes: SLC22A5

3769. Transport of O-Octadecanoyl-R-Carnitine
   stearoylcarnitine [extracellular] → stearoylcarnitine [cytosol] Closed in the default model.

3770. Transport of Palmitoleoyl-Carnitine
   Na+ [cytosol] + palmitoleoyl-carnitine [cytosol] → Na+ [extracellular] + palmitoleoyl-carnitine [extracellular]
   Genes: SLC22A5 Closed in the default model.

3771. Transport of Palmitoleoyl-Carnitine
   palmitoleoyl-carnitine [extracellular] → palmitoleoyl-carnitine [cytosol] Closed in the default model.

3772. Transport of Elaidic Carnitine, Sodium Symport, EC 3.1.1.4
   (9E)-octadecenoylcarnitine [cytosol] + Na+ [cytosol] → Na+ [extracellular] + (9E)-octadecenoylcarnitine [extracellular] Closed in the default model.

3773. Transport of Elaidic Carnitine
   (9E)-octadecenoylcarnitine [extracellular] ⇌ (9E)-octadecenoylcarnitine [cytosol]

3774. Transport of Elaidic Carnitine by Diffusion
   (9E)-octadecenoylcarnitine [cytosol] → (9E)-octadecenoylcarnitine [extracellular] Closed in the default model.

3775. Transport of Tetradecanoyl Carnitine, Sodium Symport, EC 3.1.1.4
   Na+ [cytosol] + tetradecenoylcarnitine(5) [cytosol] → Na+ [extracellular] + tetradecenoylcarnitine(5) [extracellular] Closed in the default model.

3776. Transport of Tetradecanoyl Carnitine
   tetradecenoylcarnitine(5) [extracellular] ⇌ tetradecenoylcarnitine(5) [cytosol]

3777. Transport of 12-Hydroperoxyeicosa-5, 8, 10, 14-Tetraenoate, by FATP, EC 3.1.1.4
   12(S)-HPETE [cytosol] + ATP [cytosol] + H2O [cytosol] → 12(S)-HPETE [extracellular] + ADP [cytosol] + H+ [cytosol] + Pi [cytosol]
   Evidence: PMID 9831619, 5555776, 23104810 Closed in the default model.

3778. Transport of 12-Hydroperoxyeicosa-5, 8, 10, 14-Tetraenoate, by Diffusion
   12(S)-HPETE [extracellular] → 12(S)-HPETE [cytosol]
   Evidence: PMID 17494091, 17164132, 8593700

3779. Transport of 15(S)-HPETE, Active Transport, EC 3.1.1.4
   15(S)-HPETE [cytosol] + ATP [cytosol] + H2O [cytosol] → ADP [cytosol] + H+ [cytosol] + Pi [cytosol] + 15(S)-HPETE [extracellular]
   Evidence: PMID 23104810 Closed in the default model.

3780. Transport of 15(S)-HPETE, Diffusion
   15(S)-HPETE [extracellular] → 15(S)-HPETE [cytosol]
   Evidence: PMID 17494091, 17164132, 8593700

3781. Transport of 5-Amino-4-Oxopentanoate, Proton Symport, EC 3.1.1.4
   5-aminolevulinate [cytosol] + 2 H+ [cytosol] → 2 H+ [extracellular] + 5-aminolevulinate [extracellular]
   Evidence: PMID 11752223 Closed in the default model.

3782. 5-Aminolevulinate Transport in via Proton Symport
   H+ [extracellular] + 5-aminolevulinate [extracellular] → 5-aminolevulinate [cytosol] + H+ [cytosol]
   Evidence: PMID 21749716

3783. Transport of 11, 12-EET, FATP
   11,12-EET [cytosol] + ATP [cytosol] + H2O [cytosol] → ADP [cytosol] + H+ [cytosol] + Pi [cytosol] + 11,12-EET [extracellular]
   Evidence: PMID 23104810

3784. Transport of 11, 12-EET, Diffusion
   11,12-EET [extracellular] → 11,12-EET [cytosol]
   Evidence: PMID 17494091, 17164132, 8593700 Closed in the default model.

3785. Transport of 14, 15-EET, Active Transport
   14,15-EET [cytosol] + ATP [cytosol] + H2O [cytosol] → ADP [cytosol] + H+ [cytosol] + Pi [cytosol] + 14,15-EET [extracellular]
   Evidence: PMID 9831619, 5555776, 23104810

3786. Transport of 14, 15-EET, Diffusion
   14,15-EET [extracellular] → 14,15-EET [cytosol]
   Evidence: PMID 17494091, 17164132, 8593700 Closed in the default model.

3787. Transport of 12S-HHT, FATP
   12(S)-HHT [cytosol] + ATP [cytosol] + H2O [cytosol] → ADP [cytosol] + H+ [cytosol] + Pi [cytosol] + 12(S)-HHT [extracellular]
   Evidence: PMID 24653705, 9831619, 5555776, 23104810

3788. Transport of 12S-HHT by Diffusion
   12(S)-HHT [extracellular] → 12(S)-HHT [cytosol]
   Evidence: PMID 17494091, 17164132, 8593700 Closed in the default model.

3789. Transport of 15-Hydroxy- (8Z, 11Z, 13E)-Eicosatrienoate, Active Transport
   15(S)-HETrE [cytosol] + ATP [cytosol] + H2O [cytosol] → ADP [cytosol] + H+ [cytosol] + Pi [cytosol] + 15(S)-HETrE [extracellular]
   Evidence: PMID 24653705, 9831619, 5555776, 23104810

3790. Transport of 15-Hydroxy- (8Z, 11Z, 13E)-Eicosatrienoate, Active
   ATP [cytosol] + H2O [cytosol] + 15(S)-HETrE [extracellular] → 15(S)-HETrE [cytosol] + ADP [cytosol] + H+ [cytosol] + Pi [cytosol]
   Genes: SLC27A5 or SLC27A6 or SLC27A1 or SLC27A2 or SLC27A3 or SLC27A4
   Evidence: PMID 16868315, 17901542, 16357361, 17495600 Closed in the default model.

3791. Transport of 15(S)-HEPE, Active Transport
   15(S)-HEPE [cytosol] + ATP [cytosol] + H2O [cytosol] → ADP [cytosol] + H+ [cytosol] + Pi [cytosol] + 15(S)-HEPE [extracellular]
   Evidence: PMID 24653705, 9831619, 5555776, 23104810 Closed in the default model.

Subsystem: Transport reactions